Cardiolipin Biosynthesis CL(16:0/18:0/18:0/18:0) (SMP0027115, PW027992)

Organism: Homo sapiens
Category: Metabolite Pathway / Metabolic

Reactions
1. NADH + Dihydroxyacetone phosphate + Hydrogen Ion => NAD + Glycerol 3-phosphate; enzyme: Glycerol-3-phosphate dehydrogenase [NAD(+)], cytoplasmic (GPD1)
2. Palmityl-CoA + Glycerol 3-phosphate => Coenzyme A + LPA(16:0/0:0); enzyme: Glycerol-3-phosphate acyltransferase 1, mitochondrial (GPAM)
3. Stearoyl-CoA + LPA(16:0/0:0) => Coenzyme A + PA(16:0/18:0); enzyme: 1-acyl-sn-glycerol-3-phosphate acyltransferase epsilon (AGPAT5)
4. Cytidine triphosphate + PA(16:0/18:0) => CDP-DG(16:0/18:0) + Pyrophosphate; enzyme: Phosphatidate cytidylyltransferase 2 (CDS2); EC 2.7.7.41
5. CDP-DG(16:0/18:0) + Glycerol 3-phosphate => Cytidine monophosphate + PGP(16:0/18:0); enzyme: CDP-diacylglycerol--glycerol-3-phosphate 3-phosphatidyltransferase, mitochondrial (PGS1); EC 2.7.8.5
6. Water + PGP(16:0/18:0) => PG(16:0/18:0) + Phosphate; enzyme: Phosphatidylglycerophosphatase and protein-tyrosine phosphatase 1 (PTPMT1)
7. PG(16:0/18:0) + CDP-DG(18:0/18:0) => Cytidine monophosphate + CL(16:0/18:0/18:0/18:0); enzyme: Cardiolipin synthase (CRLS1)

Linked pathways
Glycolysis via Dihydroxyacetone phosphate

Proteins
Phosphatidate cytidylyltransferase 2 (CDS2, O95674); Cardiolipin synthase (CRLS1, Q9UJA2); CDP-diacylglycerol--glycerol-3-phosphate 3-phosphatidyltransferase, mitochondrial (PGS1, Q32NB8); Glycerol-3-phosphate acyltransferase 1, mitochondrial (GPAM, Q9HCL2); Glycerol-3-phosphate dehydrogenase [NAD(+)], cytoplasmic (GPD1, P21695); Phosphatidylglycerophosphatase and protein-tyrosine phosphatase 1 (PTPMT1, Q8WUK0); 1-acyl-sn-glycerol-3-phosphate acyltransferase epsilon (AGPAT5, Q9NUQ2)

Metabolites
CDP-DG(16:0/18:0); CDP-DG(18:0/18:0); CL(16:0/18:0/18:0/18:0); Coenzyme A; Cytidine monophosphate; Cytidine triphosphate; Dihydroxyacetone phosphate; Glycerol 3-phosphate; Hydrogen Ion; LPA(16:0/0:0); NAD; NADH; PA(16:0/18:0); PG(16:0/18:0); PGP(16:0/18:0); Palmityl-CoA; Phosphate; Pyrophosphate; Stearoyl-CoA; Water

Summary
Cardiolipin (CL) is an important component of the inner mitochondrial membrane where it constitutes about 20% of the total lipid composition. It is essential for the optimal function of numerous enzymes that are involved in mitochondrial energy metabolism. (Wikipedia) Cardiolipin biosynthesis occurs mainly in the mitochondria, but there also exists an alternative synthesis route for CDP-diacylglycerol that takes place in the endoplasmic reticulum. This second route may supplement this pathway. All membrane-localized enzymes are coloured dark green in the image. First, dihydroxyacetone phosphate (or glycerone phosphate) from glycolysis is used by the cytosolic enzyme glycerol-3-phosphate dehydrogenase [NAD(+)] to synthesize sn-glycerol 3-phosphate. Second, the mitochondrial outer membrane enzyme glycerol-3-phosphate acyltransferase esterifies an acyl-group to the sn-1 position of sn-glycerol 3-phosphate to form 1-acyl-sn-glycerol 3-phosphate (lysophosphatidic acid or LPA). Third, the enzyme 1-acyl-sn-glycerol-3-phosphate acyltransferase converts LPA into phosphatidic acid (PA or 1,2-diacyl-sn-glycerol 3-phosphate) by esterifying an acyl-group to the sn-2 position of the glycerol backbone. PA is then transferred to the inner mitochondrial membrane to continue cardiolipin synthesis. Fourth, magnesium-dependent phosphatidate cytidylyltransferase catalyzes the conversion of PA into CDP-diacylglycerol. Fifth, CDP-diacylglycerol--glycerol-3-phosphate 3-phosphatidyltransferase synthesizes phosphatidylglycerophosphate (PGP). Sixth, phosphatidylglycerophosphatase and protein-tyrosine phosphatase dephosphorylates PGP to form phosphatidylglycerol (PG). Last, cardiolipin synthase catalyzes the synthesis of cardiolipin by transferring a phosphatidyl group from a second CDP-diacylglycerol to PG. It requires a divalent metal cation cofactor.

References
PMID 16678169, PMID 21173190, PMID 22409430, PMID 18238778, PMID 16460752, PMID 24549054, PMID 7772607, PMID 14702039, PMID 17974005